Tyrosine Tryptophan and Phenylalanine Metabolism in an organism or community that the file does not name
Subsystem of iAN840m (opencobra/cobratoolbox), a genome-scale metabolic model of an organism or community that the file does not name. It holds 19 reactions and 23 genes.

- 2 Oxoglutarate + L Phenylalanine <=> L Glutamate + Phenylpyruvate_C9H7O3 in the cytosol. phenylalanine_transaminase (EC 2.6.1.1, 2.6.1.9, 2.6.1.57), encoded by (aspC) or (hisC) or (tyrB).
- 2 Oxoglutarate + L Tyrosine <=> 3 4 Hydroxyphenyl pyruvate + L Glutamate in the cytosol. tyrosine_transaminase (EC 2.6.1.1, 2.6.1.9, 2.6.1.57), encoded by (aspC) or (hisC) or (tyrB).
- NAD+ + Prephenate_C10H8O6 <=> 3 4 Hydroxyphenyl pyruvate + CO2_CO2 + Nicotinamide adenine dinucleotide reduced in the cytosol. prephenate_dehydrogenase (EC 1.3.1.12), encoded by (pheA) or (pheA2) or (tyrA).
- 1 2 Carboxyphenylamino 1 deoxy D ribulose 5 phosphate + H_H <=> C 3 Indolyl glycerol 3 phosphate + CO2_CO2 + H2O_H2O in the cytosol. indole 3 glycerol phosphate synthase (EC 4.1.1.48), encoded by trpC.
- C 3 Indolyl glycerol 3 phosphate + L Serine => Glyceraldehyde 3 phosphate + H2O_H2O + L Tryptophan in the cytosol. tryptophan synthase (indoleglycerol phosphate) (EC 4.2.1.20), encoded by trpA and trpB.
- C 3 Indolyl glycerol 3 phosphate <=> Glyceraldehyde 3 phosphate + Indole_C8H7N in the cytosol. tryptophan synthase (indoleglycerol phosphate) (EC 4.2.1.20), encoded by trpA and trpB.
- Indole_C8H7N + L Serine => H2O_H2O + L Tryptophan in the cytosol. tryptophan synthase (indole) (EC 4.2.1.20), encoded by trpA and trpB.
- D Erythrose 4 phosphate + H2O_H2O + Phosphoenolpyruvate_C3H2O6P => 2 Dehydro 3 deoxy D arabino heptonate 7 phosphate + Phosphate_HO4P in the cytosol. 3 deoxy D arabino heptulosonate 7 phosphate synthetase (EC 2.5.1.54), encoded by (aroF) or (aroG) or (aroH).
- 2 Dehydro 3 deoxy D arabino heptonate 7 phosphate => 3 Dehydroquinate + Phosphate_HO4P in the cytosol. 3 dehydroquinate synthase (EC 4.2.3.4), encoded by aroB.
- 3 Dehydroquinate <=> 3 Dehydroshikimate + H2O_H2O in the cytosol. 3 dehydroquinate dehydratase (EC 4.2.1.10, 4.2.1.11), encoded by eno.
- 3 Dehydroshikimate + H_H + Nicotinamide adenine dinucleotide phosphate reduced <=> NADP+ + Shikimate_C7H9O5 in the cytosol. shikimate_dehydrogenase (EC 1.1.1.25), encoded by (YP0245) or (YP2244).
- ATP_C10H12N5O13P3 + Shikimate_C7H9O5 => ADP_C10H12N5O10P2 + H_H + Shikimate 5 phosphate in the cytosol. shikimate_kinase (EC 2.7.1.71), encoded by (aroK) or (aroL).
- H_H + Prephenate_C10H8O6 => CO2_CO2 + H2O_H2O + Phenylpyruvate_C9H7O3 in the cytosol. prephenate_dehydratase (EC 4.2.1.51), encoded by pheA. Closed in the default model.
- Phosphoenolpyruvate_C3H2O6P + Shikimate 5 phosphate <=> 5 O 1 Carboxyvinyl 3 phosphoshikimate + Phosphate_HO4P in the cytosol. 3 phosphoshikimate 1 carboxyvinyltransferase (EC 2.5.1.19), encoded by aroA.
- 5 O 1 Carboxyvinyl 3 phosphoshikimate => chorismate_C10H8O6 + Phosphate_HO4P in the cytosol. chorismate_synthase (EC 4.2.3.5), encoded by aroC.
- chorismate_C10H8O6 + L Glutamine => Anthranilate_C7H6NO2 + L Glutamate + H_H + Pyruvate_C3H3O3 in the cytosol. anthranilate_synthase (EC 4.1.3.27), encoded by trpE2 and trpG.
- Anthranilate_C7H6NO2 + 5 Phospho alpha D ribose 1 diphosphate => Diphosphate_HO7P2 + N 5 Phospho D ribosyl anthranilate in the cytosol. anthranilate_phosphoribosyltransferase (EC 2.4.2.18), encoded by trpD.
- N 5 Phospho D ribosyl anthranilate <=> 1 2 Carboxyphenylamino 1 deoxy D ribulose 5 phosphate in the cytosol. phosphoribosylanthranilate isomerase (irreversible) (EC 5.3.1.24), encoded by trpC.
- chorismate_C10H8O6 => Prephenate_C10H8O6 in the cytosol. chorismate_mutase (EC 5.4.99.5), encoded by (pheA) or (pheA2) or (tyrA).

Genes: trpD, trpE2, trpG, pheA, pheA2, tyrA, aroC, aroF, aroG, aroH, eno, aroB, trpC, aspC, hisC, tyrB, aroA, YP0245, YP2244, aroK, aroL, trpA, trpB